Peptidoglycan biosynthesis in Prevotella sp. CAG:520
Subsystem of 1262929.0 (lanl/friendlyNets), a genome-scale metabolic model of Prevotella sp. CAG:520. It holds 6 reactions and 4 genes.
The model file names no subsystems; reactions are grouped by the subsystem or pathway that their identifiers have in BiGG, VMH, KEGG or MetaCyc, so a group may be only a fragment of its pathway.

1. UDP-N-acetylmuramoyl-L-alanyl-D-glutamyl-L-lysine:alanyl-D-alanine, EC 6.3.2.10
   Ala-Ala + UDP-N-acetylmuramoyl-L-alanyl-gamma-D-glutamyl-L-lysine + ATP => ADP + Phosphate + H+ + UDPMurAc(oyl-L-Ala-D-gamma-Glu-L-Lys-D-Ala-D-Ala)  (cytosol)
   Genes: CDB05853.1

2. UDPMurAc(oyl-L-Ala-D-gamma-Glu-L-Lys-D-Ala-D-Ala):undecaprenyl-phosphate phospho-N-acetylmuramoyl-pentapeptide-transferase, EC 2.7.8.13
   Undecaprenylphosphate + UDPMurAc(oyl-L-Ala-D-gamma-Glu-L-Lys-D-Ala-D-Ala) <=> MurAc(oyl-L-Ala-D-gamma-Glu-L-Lys-D-Ala-D-Ala)-diphospho- undecaprenol + UMP  (cytosol)
   Genes: CDB05726.1

3. UDP-N-acetylmuramoyl-L-alanyl-gamma-D-glutamyl-meso-2,6-diaminopimeloyl-D-alanyl-D-alanine:undecaprenyl-phosphate phospho-N-acetylmuramoyl-pentapeptide-transferase, EC 2.7.8.13
   UDP-N-acetylmuramoyl-L-alanyl-D-glutamyl-6-carboxy-L-lysyl-D-alanyl- D-alanine + Undecaprenylphosphate <=> UMP + Undecaprenyl-diphospho-N-acetylmuramoyl-L-alanyl-D-glutamyl-meso-2-6-diaminopimeloyl-D-alanyl-D-alanine  (cytosol)
   Genes: CDB05726.1

4. UDP-N-acetyl-D-glucosamine:undecaprenyl-diphospho-N-acetylmuramoyl-L-alanyl-gamma-D-glutamyl-meso-2,6-diaminopimeloyl-D-alanyl-D-alanine 4-beta-N-acetylglucosaminlytransferase, EC 2.4.1.227
   UDP-N-acetylglucosamine + Undecaprenyl-diphospho-N-acetylmuramoyl-L-alanyl-D-glutamyl-meso-2-6-diaminopimeloyl-D-alanyl-D-alanine <=> UDP + Undecaprenyl-diphospho-N-acetylmuramoyl--N-acetylglucosamine-L-ala-D-glu-meso-2-6-diaminopimeloyl-D-ala-D-ala  (cytosol)
   Genes: CDB05723.1

5. UDP-N-acetyl-D-glucosamine:N-acetyl-alpha-D-muramyl(oyl-L-Ala-gamma-D-Glu-L-Lys-D-Ala-D-Ala)-diphosphoundecaprenol 4-beta-N-acetylglucosaminlytransferase, EC 2.4.1.227
   UDP-N-acetylglucosamine + MurAc(oyl-L-Ala-D-gamma-Glu-L-Lys-D-Ala-D-Ala)-diphospho- undecaprenol <=> Undecaprenyl-diphospho-N-acetylmuramoyl-(N-acetylglucosamine)-L-alanyl-gamma-D-glutamyl-L-lysyl-D-alanyl-D-alanine + UDP  (cytosol)
   Genes: CDB05723.1

6. Undecaprenyl-diphosphate phosphohydrolase, EC 3.6.1.27
   H2O + Bactoprenyl diphosphate => Phosphate + 2 H+ + Undecaprenylphosphate  (cytosol)
   Genes: CDB04381.1